One subsystem of C3R12 (sirno/niche_expansion_data), a genome-scale metabolic model of an organism or community that the file does not name: 13 reactions and 16 genes.
The model file names no subsystems; reactions are grouped by the subsystem or pathway that their identifiers have in BiGG, VMH, KEGG or MetaCyc, so a group may be only a fragment of its pathway.

reaction | equation | compartment | EC | gene rule | PMID
Aspartate kinase | L-Aspartate + ATP <=> 4-Phospho-L-aspartate + ADP | cytosol | 2.7.2.4 | SEED_fig_6666666_304729_peg_1152 or SEED_fig_6666666_304729_peg_240 or SEED_fig_6666666_304729_peg_2955 or SEED_fig_6666666_304729_peg_69 | -
Aspartate-semialdehyde dehydrogenase | L-Aspartate 4-semialdehyde + Nicotinamide adenine dinucleotide phosphate + Phosphate <=> 4-Phospho-L-aspartate + H+ + Nicotinamide adenine dinucleotide phosphate - reduced | cytosol | 1.2.1.11 | SEED_fig_6666666_304729_peg_1766 or SEED_fig_6666666_304729_peg_2719 | -
L-allo-threonine dehydrogenase | L-Allo-threonine + Nicotinamide adenine dinucleotide phosphate <=> L-2-Amino-3-oxobutanoate + H+ + Nicotinamide adenine dinucleotide phosphate - reduced | cytosol | 1.1.1.381 | SEED_fig_6666666_304729_peg_817 | -
Homoserine dehydrogenase (NADPH) | L-Homoserine + Nicotinamide adenine dinucleotide phosphate <=> L-Aspartate 4-semialdehyde + H+ + Nicotinamide adenine dinucleotide phosphate - reduced | cytosol | 1.1.1.3 | SEED_fig_6666666_304729_peg_2955 or SEED_fig_6666666_304729_peg_69 | -
Dihydrodipicolinate synthase | L-Aspartate 4-semialdehyde + Pyruvate => 2,3-Dihydrodipicolinate + H+ + 2 H2O | cytosol | - | SEED_fig_6666666_304729_peg_3637 | -
Dihydrodipicolinate reductase (NADPH) | 2,3-Dihydrodipicolinate + H+ + Nicotinamide adenine dinucleotide phosphate - reduced => Nicotinamide adenine dinucleotide phosphate + 2,3,4,5-Tetrahydrodipicolinate | cytosol | 1.3.1.26 | SEED_fig_6666666_304729_peg_91 | -
Tetrahydrodipicolinate succinylase | H2O + Succinyl-CoA + 2,3,4,5-Tetrahydrodipicolinate => Coenzyme A + N-Succinyl-2-L-amino-6-oxoheptanedioate | cytosol | 2.3.1.117 | SEED_fig_6666666_304729_peg_3755 | -
Succinyldiaminopimelate transaminase | 2-Oxoglutarate + N-Succinyl-LL-2,6-diaminoheptanedioate <=> L-Glutamate + N-Succinyl-2-L-amino-6-oxoheptanedioate | cytosol | 2.6.1.17 | SEED_fig_6666666_304729_peg_2927 | -
Homoserine kinase | ATP + L-Homoserine => ADP + H+ + O-Phospho-L-homoserine | cytosol | 2.7.1.39 | SEED_fig_6666666_304729_peg_68 | -
Threonine synthase | H2O + O-Phospho-L-homoserine => Phosphate + L-Threonine | cytosol | 4.2.3.1 | SEED_fig_6666666_304729_peg_67 | -
Succinyl-diaminopimelate desuccinylase | H2O + N-Succinyl-LL-2,6-diaminoheptanedioate => LL-2,6-Diaminoheptanedioate + Succinate | cytosol | 3.5.1.18 | SEED_fig_6666666_304729_peg_3633 | -
Diaminopimelate epimerase | LL-2,6-Diaminoheptanedioate <=> Meso-2,6-Diaminoheptanedioate | cytosol | 5.1.1.7 | SEED_fig_6666666_304729_peg_800 | -
Diaminopimelate decarboxylase | Meso-2,6-Diaminoheptanedioate + H+ => CO2 + L-Lysine | cytosol | 4.1.1.20 | SEED_fig_6666666_304729_peg_799 | -

Subsystem: Threonine and Lysine Metabolism